AGORA2 Lactobacillus iners DSM 13335: Pyruvate metabolism
Organism: Lactobacillus iners DSM 13335
8 reactions and 9 genes.
Reactions are grouped by the subsystem they have in other AGORA2 strains.

- Acetaldehyde + CoA + NAD+ <=> Acetyl-CoA + H+ + NADH in the cytoplasm. acetaldehyde dehydrogenase (acetylating) (EC 1.2.1.10), encoded by g.2008.peg.786. MetaNetX MNXR353.
- Acetyl-CoA + phosphate <=> Acetyl phosphate + CoA in the cytoplasm. phosphotransacetylase (EC 2.3.1.8), encoded by g.2008.peg.723. MetaNetX MNXR4502.
- Acetate + ATP <=> Acetyl phosphate + ADP in the cytoplasm. acetate kinase (EC 2.7.2.1), encoded by g.2008.peg.980 or g.2008.peg.644. MetaNetX MNXR390.
- D-Glyceraldehyde + H+ + NADH <=> Glycerol + NAD+ in the cytoplasm. alcohol dehydrogenase (glycerol) (EC 1.1.1.1), encoded by g.2008.peg.786. MetaNetX MNXR68334.
- glycerone + Phosphoenolpyruvate => Dihydroxyacetone phosphate + Pyruvate in the cytoplasm. Dihydroxyacetone phosphotransferase (EC 2.7.1.121), encoded by g.2008.peg.1020 or g.2008.peg.1020 or g.2008.peg.1021 or g.2008.peg.1048. MetaNetX MNXR1539.
- 2 Ferricytochrome c + L-lactate => 2 Ferrocytochrome C + 2 H+ + Pyruvate in the cytoplasm. L-Lactate dehydrogenase, irreversible, encoded by g.2008.peg.883 or g.2008.peg.138.
- L-lactate + Ubiquinone-8 => Pyruvate + Ubiquinol-8 in the cytoplasm. L-Lactate dehydrogenase (ubiquinone) (EC 1.1.2.3), encoded by g.2008.peg.883 or g.2008.peg.138. MetaNetX MNXR55668.
- L-lactate + Menaquinone 8 => Menaquinol 8 + Pyruvate in the cytoplasm. L-Lactate dehydrogenase (menaquinone) (EC 1.1.2.3), encoded by g.2008.peg.138 or g.2008.peg.883. MetaNetX MNXR69304.

Genes: g.2008.peg.786, g.2008.peg.980, g.2008.peg.644, g.2008.peg.1020, g.2008.peg.1021, g.2008.peg.1048, g.2008.peg.883, g.2008.peg.138, g.2008.peg.723